Tetracycline biosynthesis in Eubacterium siraeum V10Sc8a
Subsystem of Path2Models BMID000000142489, a genome-scale metabolic model of Eubacterium siraeum V10Sc8a. It holds 1 reaction and 4 genes.
The model assigns no subsystems; reactions are grouped by the KEGG pathway of their KEGG reaction, so a group may be only a fragment of its pathway. Arrows are two-way because the pipeline did not curate directions.

- H(+) + malonyl-CoA(5-) + ADP + phosphate <=> acetyl-CoA(4-) + ATP + bicarbonate in the intracellular. Acetyl-CoA:carbon-dioxide ligase (ADP-forming) (EC 6.4.1.2), encoded by ES1_25750 or ES1_25760 or ES1_25770 or ES1_25790.

Genes: ES1_25750, ES1_25760, ES1_25770, ES1_25790